Drug metabolism - cytochrome P450 in Pseudomonas putida KT2440
Subsystem of model_ppu5 (SystemsBioinformatics/pub-data), a genome-scale metabolic model of Pseudomonas putida KT2440. It holds 9 reactions and 11 genes.

reaction | equation | compartment | EC | gene rule | PMID
002113: R08310 (4-Hydroxy-5-phenyltetrahydro-1,3-oxazin-2-one+NAD+<=>5-Phenyl-1,3-oxazinane-2,4-dione+NADH+H+) | 4-Hydroxy-5-phenyltetrahydro-1,3-oxazin-2-one + NAD+ <=> 5-Phenyl-1,3-oxazinane-2,4-dione + NADH + H+ | C 00001 | - | PP_4760 or PP_3839 or PP_2682 | -
002150: R08306 (2-Phenyl-1,3-propanediolmonocarbamate+NAD+<=>3-Carbamoyl-2-phenylpropionaldehyde+NADH+H+) | NAD+ + 2-Phenyl-1,3-propanediol monocarbamate <=> NADH + H+ + 3-Carbamoyl-2-phenylpropionaldehyde | C 00001 | - | PP_3839 or PP_4760 or PP_2682 | -
002092: R08307 (3-Carbamoyl-2-phenylpropionaldehyde+NAD++H2O<=>3-Carbamoyl-2-phenylpropionicacid+NADH+H+) | NAD+ + 3-Carbamoyl-2-phenylpropionaldehyde + H2O <=> 3-Carbamoyl-2-phenylpropionic acid + NADH + H+ | C 00001 | - | PP_2589 or PP_2694 or PP_5278 | -
002185: R08289 (Aldoifosfamide<=>Isophosphoramidemustard+Acrolein) | Aldoifosfamide <=> Acrolein + Isophosphoramide mustard | C 00001 | - | - | -
002290: R08279 (Aldophosphamide<=>Phosphoramidemustard+Acrolein) | Aldophosphamide <=> Phosphoramide mustard + Acrolein | C 00001 | - | - | -
002191: R08281 (Aldophosphamide+NADH+H+<=>Alcophosphamide+NAD+) | Aldophosphamide + NADH + H+ <=> Alcophosphamide + NAD+ | C 00001 | - | PP_4760 or PP_2682 or PP_3839 | -
002195: R08283 (Aldophosphamide+NADP++H2O<=>Carboxyphosphamide+NADPH+H+) | Aldophosphamide + H2O + NADP+ <=> Carboxyphosphamide + H+ + NADPH | C 00001 | - | PP_2694 or PP_2589 or PP_5278 | -
002194: R08282 (Aldophosphamide+NAD++H2O<=>Carboxyphosphamide+NADH+H+) | Aldophosphamide + NAD+ + H2O <=> Carboxyphosphamide + NADH + H+ | C 00001 | - | PP_5278 or PP_2694 or PP_2589 | -
002193: R08280 (Aldophosphamide+Glutathione<=>4-Glutathionylcyclophosphamide+H2O) | Glutathione + Aldophosphamide <=> 4-Glutathionyl cyclophosphamide + H2O | C 00001 | - | PP_1894 or PP_2654 or PP_2474 or PP_2536 or PP_1821 | -